Transport, periplasmatic in Escherichia coli P0298942 10 (part 4 of 6)
Subsystem of AGORA2 Escherichia coli P0298942 10, a genome-scale metabolic model of Escherichia coli P0298942 10, version 2.01. It holds 1147 reactions.

572. Glycyl-L-asparagine transport via ABC system, periplasmatic (GLYASNabcpp)
   ATP [cytosol] + Glycyl-L-asparagine [periplasm] + H2O [cytosol] -> ADP [cytosol] + Glycyl-L-asparagine [cytosol] + H+ [cytosol] + phosphate [cytosol]

573. Glycyl-L-aspartate diffusion extracellular to periplasm (GLYASPtex)
   Glycyl-L-aspartate [extracellular space] <-> Glycyl-L-aspartate [periplasm]

574. Glycyl-L-aspartate transport via ABC system, periplasmatic (GLYASPabcpp)
   ATP [cytosol] + Glycyl-L-aspartate [periplasm] + H2O [cytosol] -> ADP [cytosol] + Glycyl-L-aspartate [cytosol] + H+ [cytosol] + phosphate [cytosol]

575. glycine betaine diffusion extracellular to periplasm (GLYBtex)
   glycine betaine [extracellular space] <-> glycine betaine [periplasm]

576. Glycine betaine transport via ABC system, periplasmatic (GLYBabcpp)
   ATP [cytosol] + glycine betaine [periplasm] + H2O [cytosol] -> ADP [cytosol] + glycine betaine [cytosol] + H+ [cytosol] + phosphate [cytosol]

577. Glycine betaine transport via proton symport, reversible, periplasmatic (GLYBt2rpp)
   glycine betaine [periplasm] + H+ [periplasm] <-> glycine betaine [cytosol] + H+ [cytosol]

578. Glycerol 3-phosphate diffusion extracellular to periplasm (GLYC3Ptex)
   Glycerol 3-phosphate [extracellular space] <-> Glycerol 3-phosphate [periplasm]

579. sn-Glycerol 3-phosphate transport via ABC system, periplasmatic (GLYC3Pabcpp), EC 3.6.3.20
   ATP [cytosol] + Glycerol 3-phosphate [periplasm] + H2O [cytosol] -> ADP [cytosol] + Glycerol 3-phosphate [cytosol] + H+ [cytosol] + phosphate [cytosol]

580. glycerol-3-phosphate transport in via proton symport irreversible, periplasmatic (GLYC3Ptipp)
   Glycerol 3-phosphate [periplasm] + H+ [periplasm] -> Glycerol 3-phosphate [cytosol] + H+ [cytosol]

581. glycolate diffusion extracellular to periplasm (GLYCLTtex)
   glycolate [extracellular space] <-> glycolate [periplasm]

582. glycolate transport via proton symport, reversible, periplasmatic (GLYCLTt2rpp)
   glycolate [periplasm] + H+ [periplasm] <-> glycolate [cytosol] + H+ [cytosol]

583. Gly-Cys diffusion extracellular to periplasm (GLYCYStex)
   Gly-Cys [extracellular space] <-> Gly-Cys [periplasm]

584. Gly-Cys ABC transporter, periplasmatic (GLYCYSabcpp)
   ATP [cytosol] + Gly-Cys [periplasm] + H2O [cytosol] -> ADP [cytosol] + Gly-Cys [cytosol] + H+ [cytosol] + phosphate [cytosol]

585. Glycerol diffusion extracellular to periplasm (GLYCtex)
   Glycerol [extracellular space] <-> Glycerol [periplasm]

586. Glycerol Transport via Channel, periplasmatic (GLYCtpp)
   Glycerol [cytosol] <-> Glycerol [periplasm]

587. Glycyl-L-glutamine diffusion extracellular to periplasm (GLYGLNtex)
   Glycyl-L-glutamine [extracellular space] <-> Glycyl-L-glutamine [periplasm]

588. Glycyl-L-glutamine transport via ABC system, periplasmatic (GLYGLNabcpp)
   ATP [cytosol] + Glycyl-L-glutamine [periplasm] + H2O [cytosol] -> ADP [cytosol] + Glycyl-L-glutamine [cytosol] + H+ [cytosol] + phosphate [cytosol]

589. Glycyl-L-glutamate diffusion extracellular to periplasm (GLYGLUtex)
   Glycyl-L-glutamate [extracellular space] <-> Glycyl-L-glutamate [periplasm]

590. Glycyl-L-glutamate transport via ABC system, periplasmatic (GLYGLUabcpp)
   ATP [cytosol] + Glycyl-L-glutamate [periplasm] + H2O [cytosol] -> ADP [cytosol] + Glycyl-L-glutamate [cytosol] + H+ [cytosol] + phosphate [cytosol]

591. Glycylleucine diffusion extracellular to periplasm (GLYLEUtex)
   Glycylleucine [extracellular space] <-> Glycylleucine [periplasm]

592. Transport of Glycylleucine by the Apical Pept1 Amino Acid Transporters, periplasmatic (GLYLEUPEPT1tcpp)
   Glycylleucine [periplasm] + H+ [periplasm] -> Glycylleucine [cytosol] + H+ [cytosol]

593. Glycyl-L-methionine diffusion extracellular to periplasm (GLYMETtex)
   Glycyl-L-methionine [extracellular space] <-> Glycyl-L-methionine [periplasm]

594. Glycyl-L-methionine transport via ABC system, periplasmatic (GLYMETabcpp)
   ATP [cytosol] + Glycyl-L-methionine [periplasm] + H2O [cytosol] -> ADP [cytosol] + Glycyl-L-methionine [cytosol] + H+ [cytosol] + phosphate [cytosol]

595. Glycylphenylalanine diffusion extracellular to periplasm (GLYPHEtex)
   Glycylphenylalanine [extracellular space] <-> Glycylphenylalanine [periplasm]

596. Glycyl-L-phenylalanine transport via ABC system, periplasmatic (GLYPHEabcpp)
   ATP [cytosol] + Glycylphenylalanine [periplasm] + H2O [cytosol] -> ADP [cytosol] + Glycylphenylalanine [cytosol] + H+ [cytosol] + phosphate [cytosol]

597. Glycylproline diffusion extracellular to periplasm (GLYPROtex)
   Glycylproline [extracellular space] <-> Glycylproline [periplasm]

598. Glycyl-L-proline transport via ABC system, periplasmatic (GLYPROabcpp)
   ATP [cytosol] + Glycylproline [periplasm] + H2O [cytosol] -> ADP [cytosol] + Glycylproline [cytosol] + H+ [cytosol] + phosphate [cytosol]

599. Glycyl-L-tyrosine diffusion extracellular to periplasm (GLYTYRtex)
   Glycyl-L-tyrosine [extracellular space] <-> Glycyl-L-tyrosine [periplasm]

600. Glycyl-L-tyrosine transport via ABC system, periplasmatic (GLYTYRabcpp)
   ATP [cytosol] + Glycyl-L-tyrosine [periplasm] + H2O [cytosol] -> ADP [cytosol] + Glycyl-L-tyrosine [cytosol] + H+ [cytosol] + phosphate [cytosol]

601. Glycine diffusion extracellular to periplasm (GLYtex)
   Glycine [extracellular space] <-> Glycine [periplasm]

602. Glycine Reversible Transport via Proton Symport, periplasmatic (GLYt2rpp)
   Glycine [periplasm] + H+ [periplasm] <-> Glycine [cytosol] + H+ [cytosol]

603. Gemfibrozil 1-O-Beta-Glucuronide diffusion extracellular to periplasm (GMFL_GLCtex)
   Gemfibrozil 1-O-Beta-Glucuronide [extracellular space] <-> Gemfibrozil 1-O-Beta-Glucuronide [periplasm]

604. Glucuronate transport in via proton symport Gemfibrozil 1-O-Beta-Glucuronide, periplasmatic (GMFL_GLCt2pp)
   Gemfibrozil 1-O-Beta-Glucuronide [periplasm] + H+ [periplasm] -> Gemfibrozil 1-O-Beta-Glucuronide [cytosol] + H+ [cytosol]

605. M3 Glucuronide diffusion extracellular to periplasm (GMFL_MIII_GLCtex)
   M3 Glucuronide [extracellular space] <-> M3 Glucuronide [periplasm]

606. Glucuronate transport in via proton symport M3 Glucuronide, periplasmatic (GMFL_MIII_GLCt2pp)
   M3 Glucuronide [periplasm] + H+ [periplasm] -> M3 Glucuronide [cytosol] + H+ [cytosol]

607. beta-glucuronidase reaction product export Gemfibrozil M3 (Benzoic Acid Metabolite), periplasmatic (GMFL_MIIItepp)
   Gemfibrozil M3 (Benzoic Acid Metabolite) [cytosol] -> Gemfibrozil M3 (Benzoic Acid Metabolite) [periplasm]

608. Gemfibrozil M3 (Benzoic Acid Metabolite) diffusion extracellular to periplasm (GMFL_MIIItex)
   Gemfibrozil M3 (Benzoic Acid Metabolite) [extracellular space] <-> Gemfibrozil M3 (Benzoic Acid Metabolite) [periplasm]

609. M2 Glucuronide diffusion extracellular to periplasm (GMFL_MII_GLCtex)
   M2 Glucuronide [extracellular space] <-> M2 Glucuronide [periplasm]

610. Glucuronate transport in via proton symport M2 Glucuronide, periplasmatic (GMFL_MII_GLCt2pp)
   M2 Glucuronide [periplasm] + H+ [periplasm] -> M2 Glucuronide [cytosol] + H+ [cytosol]

611. beta-glucuronidase reaction product export Gemfibrozil M2 (Benzyl Alcohol Metabolite), periplasmatic (GMFL_MIItepp)
   Gemfibrozil M2 (Benzyl Alcohol Metabolite) [cytosol] -> Gemfibrozil M2 (Benzyl Alcohol Metabolite) [periplasm]

612. Gemfibrozil M2 (Benzyl Alcohol Metabolite) diffusion extracellular to periplasm (GMFL_MIItex)
   Gemfibrozil M2 (Benzyl Alcohol Metabolite) [extracellular space] <-> Gemfibrozil M2 (Benzyl Alcohol Metabolite) [periplasm]

613. M1 Glucuronide diffusion extracellular to periplasm (GMFL_MI_GLCtex)
   M1 Glucuronide [extracellular space] <-> M1 Glucuronide [periplasm]

614. Glucuronate transport in via proton symport M1 Glucuronide, periplasmatic (GMFL_MI_GLCt2pp)
   M1 Glucuronide [periplasm] + H+ [periplasm] -> M1 Glucuronide [cytosol] + H+ [cytosol]

615. beta-glucuronidase reaction product export Gemfibrozil M1 (4-Ring Hydroxylated Metabolite), periplasmatic (GMFL_MItepp)
   Gemfibrozil M1 (4-Ring Hydroxylated Metabolite) [cytosol] -> Gemfibrozil M1 (4-Ring Hydroxylated Metabolite) [periplasm]

616. Gemfibrozil M1 (4-Ring Hydroxylated Metabolite) diffusion extracellular to periplasm (GMFL_MItex)
   Gemfibrozil M1 (4-Ring Hydroxylated Metabolite) [extracellular space] <-> Gemfibrozil M1 (4-Ring Hydroxylated Metabolite) [periplasm]

617. beta-glucuronidase reaction product export Gemfibrozil, periplasmatic (GMFLtepp)
   Gemfibrozil [cytosol] -> Gemfibrozil [periplasm]

618. Gemfibrozil diffusion extracellular to periplasm (GMFLtex)
   Gemfibrozil [extracellular space] <-> Gemfibrozil [periplasm]

619. Guanosine diffusion extracellular to periplasm (GSNtex)
   Guanosine [extracellular space] <-> Guanosine [periplasm]

620. Guanosine Transport in via Proton Symport Reversible, periplasmatic (GSNt2rpp)
   Guanosine [periplasm] + H+ [periplasm] <-> Guanosine [cytosol] + H+ [cytosol]

621. glucuronide-thiomethyl-acetaminophen conjugate diffusion extracellular to periplasm (GTACMPtex)
   glucuronide-thiomethyl-acetaminophen conjugate [extracellular space] <-> glucuronide-thiomethyl-acetaminophen conjugate [periplasm]

622. Glucuronate transport in via proton symport glucuronide-thiomethyl-acetaminophen conjugate, periplasmatic (GTACMPt2pp)
   glucuronide-thiomethyl-acetaminophen conjugate [periplasm] + H+ [periplasm] -> glucuronide-thiomethyl-acetaminophen conjugate [cytosol] + H+ [cytosol]

623. Water diffusion extracellular to periplasm (H2Otex)
   H2O [extracellular space] <-> H2O [periplasm]

624. H2O Transport via Diffusion, periplasmatic (H2Otpp)
   H2O [periplasm] <-> H2O [cytosol]

625. hydrogen transport, periplasmatic (H2tdpp)
   Hydrogen [cytosol] <-> Hydrogen [periplasm]

626. Hydrogen diffusion extracellular to periplasm (H2tex)
   Hydrogen [extracellular space] <-> Hydrogen [periplasm]

627. Hexadecanoate (n-C16:0) diffusion extracellular to periplasm (HDCAtex)
   Hexadecanoate (n-C16:0) [extracellular space] <-> Hexadecanoate (n-C16:0) [periplasm]

628. Hexadecanoate transport via proton symport, periplasmatic (HDCAt2pp)
   H+ [periplasm] + Hexadecanoate (n-C16:0) [periplasm] -> H+ [cytosol] + Hexadecanoate (n-C16:0) [cytosol]

629. hexanesulfonate diffusion extracellular to periplasm (HEXStex)
   hexanesulfonate [extracellular space] <-> hexanesulfonate [periplasm]

630. hexanesulfonate transport via ABC system, periplasmatic (HEXSabcpp)
   ATP [cytosol] + H2O [cytosol] + hexanesulfonate [periplasm] -> ADP [cytosol] + H+ [cytosol] + hexanesulfonate [cytosol] + phosphate [cytosol]

631. Mercury (Hg+2) ABC transporter, periplasmatic (HG2abcpp)
   ATP [cytosol] + H2O [cytosol] + Hg2+ [cytosol] -> ADP [cytosol] + H+ [cytosol] + Hg2+ [periplasm] + phosphate [cytosol]

632. Hg2+ diffusion extracellular to periplasm (HG2tex)
   Hg2+ [extracellular space] <-> Hg2+ [periplasm]

633. L-histidine diffusion extracellular to periplasm (HIS_Ltex)
   L-histidine [extracellular space] <-> L-histidine [periplasm]

634. Transport of L-Histidine by Y+ Transporter, periplasmatic (HISCAT1pp)
   L-histidine [cytosol] <-> L-histidine [periplasm]

635. L-histidine transport via ABC system, periplasmatic (HISabcpp), EC 3.6.3.21
   ATP [cytosol] + H2O [cytosol] + L-histidine [periplasm] -> ADP [cytosol] + H+ [cytosol] + L-histidine [cytosol] + phosphate [cytosol]

636. L histidine transport in via proton symport, periplasmatic (HISt2pp)
   H+ [periplasm] + L-histidine [periplasm] -> H+ [cytosol] + L-histidine [cytosol]

637. Hesperetin 3,7-Diglucuronide diffusion extracellular to periplasm (HST_37_DIGLCtex)
   Hesperetin 3,7-Diglucuronide [extracellular space] <-> Hesperetin 3,7-Diglucuronide [periplasm]

638. Glucuronate transport in via proton symport Hesperetin 3 7-Diglucuronide, periplasmatic (HST_37_DIGLCt2pp)
   H+ [periplasm] + Hesperetin 3,7-Diglucuronide [periplasm] -> H+ [cytosol] + Hesperetin 3,7-Diglucuronide [cytosol]

639. Hesperetin 3-O-Glucuronide 7-Sulfate diffusion extracellular to periplasm (HST_3GLC_7Stex)
   Hesperetin 3-O-Glucuronide 7-Sulfate [extracellular space] <-> Hesperetin 3-O-Glucuronide 7-Sulfate [periplasm]

640. Glucuronate transport in via proton symport Hesperetin 3-O-Glucuronide 7-Sulfate, periplasmatic (HST_3GLC_7St2pp)
   H+ [periplasm] + Hesperetin 3-O-Glucuronide 7-Sulfate [periplasm] -> H+ [cytosol] + Hesperetin 3-O-Glucuronide 7-Sulfate [cytosol]

641. Hesperetin 3-O-Glucuronide (Aglycone Of Hesperidin) diffusion extracellular to periplasm (HST_3_GLCtex)
   Hesperetin 3-O-Glucuronide (Aglycone Of Hesperidin) [extracellular space] <-> Hesperetin 3-O-Glucuronide (Aglycone Of Hesperidin) [periplasm]

642. Glucuronate transport in via proton symport Hesperetin 3-O-Glucuronide (Aglycone Of Hesperidin), periplasmatic (HST_3_GLCt2pp)
   H+ [periplasm] + Hesperetin 3-O-Glucuronide (Aglycone Of Hesperidin) [periplasm] -> H+ [cytosol] + Hesperetin 3-O-Glucuronide (Aglycone Of Hesperidin) [cytosol]

643. beta-glucuronidase reaction product export Hesperetin 3-O-Glucuronide (Aglycone Of Hesperidin), periplasmatic (HST_3_GLCtepp)
   Hesperetin 3-O-Glucuronide (Aglycone Of Hesperidin) [cytosol] -> Hesperetin 3-O-Glucuronide (Aglycone Of Hesperidin) [periplasm]

644. beta-glucuronidase reaction product export Hesperetin 3-O-Sulfate, periplasmatic (HST_3_Stepp)
   Hesperetin 3-O-Sulfate [cytosol] -> Hesperetin 3-O-Sulfate [periplasm]

645. Hesperetin 3-O-Sulfate diffusion extracellular to periplasm (HST_3_Stex)
   Hesperetin 3-O-Sulfate [extracellular space] <-> Hesperetin 3-O-Sulfate [periplasm]

646. Hesperetin 7-O-Glucuronide 3-Sulfate diffusion extracellular to periplasm (HST_7GLC_3Stex)
   Hesperetin 7-O-Glucuronide 3-Sulfate [extracellular space] <-> Hesperetin 7-O-Glucuronide 3-Sulfate [periplasm]

647. Glucuronate transport in via proton symport Hesperetin 7-O-Glucuronide 3-Sulfate, periplasmatic (HST_7GLC_3St2pp)
   H+ [periplasm] + Hesperetin 7-O-Glucuronide 3-Sulfate [periplasm] -> H+ [cytosol] + Hesperetin 7-O-Glucuronide 3-Sulfate [cytosol]

648. Hesperetin 7-O-Glucuronide (Aglycone Of Hesperidin) diffusion extracellular to periplasm (HST_7_GLCtex)
   Hesperetin 7-O-Glucuronide (Aglycone Of Hesperidin) [extracellular space] <-> Hesperetin 7-O-Glucuronide (Aglycone Of Hesperidin) [periplasm]

649. Glucuronate transport in via proton symport Hesperetin 7-O-Glucuronide (Aglycone Of Hesperidin), periplasmatic (HST_7_GLCt2pp)
   H+ [periplasm] + Hesperetin 7-O-Glucuronide (Aglycone Of Hesperidin) [periplasm] -> H+ [cytosol] + Hesperetin 7-O-Glucuronide (Aglycone Of Hesperidin) [cytosol]

650. beta-glucuronidase reaction product export Hesperetin 7-O-Glucuronide (Aglycone Of Hesperidin), periplasmatic (HST_7_GLCtepp)
   Hesperetin 7-O-Glucuronide (Aglycone Of Hesperidin) [cytosol] -> Hesperetin 7-O-Glucuronide (Aglycone Of Hesperidin) [periplasm]

651. beta-glucuronidase reaction product export Hesperetin 7-O-Sulfate, periplasmatic (HST_7_Stepp)
   Hesperetin 7-O-Sulfate [cytosol] -> Hesperetin 7-O-Sulfate [periplasm]

652. Hesperetin 7-O-Sulfate diffusion extracellular to periplasm (HST_7_Stex)
   Hesperetin 7-O-Sulfate [extracellular space] <-> Hesperetin 7-O-Sulfate [periplasm]

653. beta-glucuronidase reaction product export Hesperetin, periplasmatic (HSTtepp)
   Hesperetin [cytosol] -> Hesperetin [periplasm]

654. Hesperetin diffusion extracellular to periplasm (HSTtex)
   Hesperetin [extracellular space] <-> Hesperetin [periplasm]

655. Hypoxanthine diffusion extracellular to periplasm (HXANtex)
   Hypoxanthine [extracellular space] <-> Hypoxanthine [periplasm]

656. Hypoxanthine transport irreversible, periplasmatic (HYXNtipp)
   Hypoxanthine [periplasm] -> Hypoxanthine [cytosol]

657. proton diffusion extracellular to periplasm (Htex)
   H+ [extracellular space] <-> H+ [periplasm]

658. ibuprofen acyl glucuronide diffusion extracellular to periplasm (IBUPGLUCtex)
   ibuprofen acyl glucuronide [extracellular space] <-> ibuprofen acyl glucuronide [periplasm]

659. Glucuronate transport in via proton symport ibuprofen acyl glucuronide, periplasmatic (IBUPGLUCt2pp)
   H+ [periplasm] + ibuprofen acyl glucuronide [periplasm] -> H+ [cytosol] + ibuprofen acyl glucuronide [cytosol]

660. beta-glucuronidase reaction product export ibuprofen-S, periplasmatic (IBUP_Stepp)
   ibuprofen-S [cytosol] -> ibuprofen-S [periplasm]

661. ibuprofen-S diffusion extracellular to periplasm (IBUP_Stex)
   ibuprofen-S [extracellular space] <-> ibuprofen-S [periplasm]

662. L-Idonate diffusion extracellular to periplasm (IDON_Ltex)
   L-Idonate [extracellular space] <-> L-Idonate [periplasm]

663. L-idonate transport via proton symport, reversible, periplasmatic (IDONt2rpp), EC 3.6.3
   H+ [periplasm] + L-Idonate [periplasm] <-> H+ [cytosol] + L-Idonate [cytosol]

664. L-isoleucine diffusion extracellular to periplasm (ILE_Ltex)
   L-isoleucine [extracellular space] <-> L-isoleucine [periplasm]

665. L-isoleucine transport via ABC system, periplasmatic (ILEabcpp)
   ATP [cytosol] + H2O [cytosol] + L-isoleucine [periplasm] -> ADP [cytosol] + H+ [cytosol] + L-isoleucine [cytosol] + phosphate [cytosol]

666. L-isoleucine reversible transport via proton symport, periplasmatic (ILEt2rpp)
   H+ [periplasm] + L-isoleucine [periplasm] <-> H+ [cytosol] + L-isoleucine [cytosol]

667. Transport of L-Isoleucine  via Sodium Symport, periplasmatic (ILEt4pp)
   L-isoleucine [periplasm] + Sodium [periplasm] -> L-isoleucine [cytosol] + Sodium [cytosol]

668. Indomethacin Glucuronide diffusion extracellular to periplasm (IMN_GLCtex)
   Indomethacin Glucuronide [extracellular space] <-> Indomethacin Glucuronide [periplasm]

669. Glucuronate transport in via proton symport Indomethacin Glucuronide, periplasmatic (IMN_GLCt2pp)
   H+ [periplasm] + Indomethacin Glucuronide [periplasm] -> H+ [cytosol] + Indomethacin Glucuronide [cytosol]

670. beta-glucuronidase reaction product export Indomethacin, periplasmatic (IMNtepp)
   Indomethacin [cytosol] -> Indomethacin [periplasm]

671. Indomethacin diffusion extracellular to periplasm (IMNtex)
   Indomethacin [extracellular space] <-> Indomethacin [periplasm]

672. indole-3-acetate diffusion extracellular to periplasm (IND3ACtex)
   indole-3-acetate [extracellular space] <-> indole-3-acetate [periplasm]

673. Indole-3-acetate transport in via proton symport reversible, periplasmatic (IND3ACt2rpp)
   H+ [periplasm] + indole-3-acetate [periplasm] <-> H+ [cytosol] + indole-3-acetate [cytosol]

674. Indole diffusion extracellular to periplasm (INDOLEtex)
   Indole [extracellular space] <-> Indole [periplasm]

675. Indole transport via proton symport, reversible, periplasmatic (INDOLEt2rpp)
   H+ [periplasm] + Indole [periplasm] <-> H+ [cytosol] + Indole [cytosol]

676. Inosine diffusion extracellular to periplasm (INStex)
   Inosine [extracellular space] <-> Inosine [periplasm]

677. Inosine Transport in via Proton Symport, Reversible, periplasmatic (INSt2pp)
   H+ [periplasm] + Inosine [periplasm] <-> H+ [cytosol] + Inosine [cytosol]

678. Indanyl Glucuronide M1 diffusion extracellular to periplasm (INV_M1tex)
   Indanyl Glucuronide M1 [extracellular space] <-> Indanyl Glucuronide M1 [periplasm]

679. Glucuronate transport in via proton symport Indanyl Glucuronide M1, periplasmatic (INV_M1t2pp)
   H+ [periplasm] + Indanyl Glucuronide M1 [periplasm] -> H+ [cytosol] + Indanyl Glucuronide M1 [cytosol]

680. beta-glucuronidase reaction product export Indinavir, periplasmatic (INVtepp)
   Indinavir [cytosol] -> Indinavir [periplasm]

681. Indinavir diffusion extracellular to periplasm (INVtex)
   Indinavir [extracellular space] <-> Indinavir [periplasm]

682. Isethionic acid diffusion extracellular to periplasm (ISETACtex)
   Isethionic acid [extracellular space] <-> Isethionic acid [periplasm]

683. isethionate transport via ABC system, periplasmatic (ISETACabcpp)
   ATP [cytosol] + H2O [cytosol] + Isethionic acid [periplasm] -> ADP [cytosol] + H+ [cytosol] + Isethionic acid [cytosol] + phosphate [cytosol]

684. Isoniazid diffusion extracellular to periplasm (ISNZDtex)
   Isoniazid [extracellular space] <-> Isoniazid [periplasm]

685. Isoniazid permease, periplasmatic (ISNZDppp)
   Isoniazid [periplasm] <-> Isoniazid [cytosol]

686. Isosorbide 5-Mononitrate 2-Beta-D-Glucuronide diffusion extracellular to periplasm (ISOSORBIDE_5MN_GLCtex)
   Isosorbide 5-Mononitrate 2-Beta-D-Glucuronide [extracellular space] <-> Isosorbide 5-Mononitrate 2-Beta-D-Glucuronide [periplasm]

687. Glucuronate transport in via proton symport Isosorbide 5-Mononitrate 2-Beta-D-Glucuronide, periplasmatic (ISOSORBIDE_5MN_GLCt2pp)
   H+ [periplasm] + Isosorbide 5-Mononitrate 2-Beta-D-Glucuronide [periplasm] -> H+ [cytosol] + Isosorbide 5-Mononitrate 2-Beta-D-Glucuronide [cytosol]

688. beta-glucuronidase reaction product export Isosorbide 5-Mononitrate, periplasmatic (ISOSORBIDE_5MNtepp)
   Isosorbide 5-Mononitrate [cytosol] -> Isosorbide 5-Mononitrate [periplasm]

689. Isosorbide 5-Mononitrate  diffusion extracellular to periplasm (ISOSORBIDE_5MNtex)
   Isosorbide 5-Mononitrate [extracellular space] <-> Isosorbide 5-Mononitrate [periplasm]

690. Ketoprofen Glucuronide diffusion extracellular to periplasm (KPROFEN_GLCtex)
   Ketoprofen Glucuronide [extracellular space] <-> Ketoprofen Glucuronide [periplasm]

691. Glucuronate transport in via proton symport Ketoprofen Glucuronide, periplasmatic (KPROFEN_GLCt2pp)
   H+ [periplasm] + Ketoprofen Glucuronide [periplasm] -> H+ [cytosol] + Ketoprofen Glucuronide [cytosol]

692. beta-glucuronidase reaction product export Ketoprofen (2-(3-Benzoylphenyl)Propionic Acid), periplasmatic (KPROFENtepp)
   Ketoprofen (2-(3-Benzoylphenyl)Propionic Acid) [cytosol] -> Ketoprofen (2-(3-Benzoylphenyl)Propionic Acid) [periplasm]

693. Ketoprofen (2-(3-Benzoylphenyl)Propionic Acid) diffusion extracellular to periplasm (KPROFENtex)
   Ketoprofen (2-(3-Benzoylphenyl)Propionic Acid) [extracellular space] <-> Ketoprofen (2-(3-Benzoylphenyl)Propionic Acid) [periplasm]

694. potassium diffusion extracellular to periplasm (Ktex)
   potassium [extracellular space] <-> potassium [periplasm]

695. potassium transport via uniport reversible (facilitated diffusion), periplasmatic (Kt1rpp)
   potassium [periplasm] <-> potassium [cytosol]

696. potassium proton antiporter irreversible, periplasmatic (Kt3pp)
   H+ [periplasm] + potassium [cytosol] -> H+ [cytosol] + potassium [periplasm]

697. Lactulose diffusion extracellular to periplasm (LACTLtex)
   Lactulose [extracellular space] <-> Lactulose [periplasm]

698. Lactulose transport via proton symport, periplasmatic (LACTLtpp)
   H+ [periplasm] + Lactulose [periplasm] <-> H+ [cytosol] + Lactulose [cytosol]

699. D-lactate diffusion extracellular to periplasm (LAC_Dtex)
   D-lactate [extracellular space] <-> D-lactate [periplasm]

700. D-Lactate Transport via Proton Symport, periplasmatic (D_LACt2pp)
   H+ [periplasm] + D-lactate [periplasm] <-> H+ [cytosol] + D-lactate [cytosol]

701. L-lactate diffusion extracellular to periplasm (LAC_Ltex)
   L-lactate [extracellular space] <-> L-lactate [periplasm]

702. L-Lactate Reversible Transport via Proton Symport, periplasmatic (L_LACt2rpp)
   H+ [periplasm] + L-lactate [periplasm] <-> H+ [cytosol] + L-lactate [cytosol]

703. Lactose diffusion extracellular to periplasm (LCTStex)
   Lactose [extracellular space] <-> Lactose [periplasm]

704. lactose transport via ABC system (import), periplasmatic (LCTSabcpp)
   ATP [cytosol] + H2O [cytosol] + Lactose [periplasm] -> ADP [cytosol] + H+ [cytosol] + Lactose [cytosol] + phosphate [cytosol]

705. Lactose transport via proton symport, periplasmatic (LCTStpp)
   H+ [periplasm] + Lactose [periplasm] <-> H+ [cytosol] + Lactose [cytosol]

706. L-cysteate(1-) diffusion extracellular to periplasm (LCYSTtex)
   L-cysteate(1-) [extracellular space] <-> L-cysteate(1-) [periplasm]

707. L-cysteate transport via ABC system, periplasmatic (LCYSTabcpp)
   L-cysteate(1-) [periplasm] + ATP [cytosol] + H2O [cytosol] -> L-cysteate(1-) [cytosol] + ADP [cytosol] + H+ [cytosol] + phosphate [cytosol]

708. L-leucine diffusion extracellular to periplasm (LEU_Ltex)
   L-leucine [extracellular space] <-> L-leucine [periplasm]

709. L-leucine transport via ABC system, periplasmatic (LEUabcpp)
   ATP [cytosol] + H2O [cytosol] + L-leucine [periplasm] -> ADP [cytosol] + H+ [cytosol] + L-leucine [cytosol] + phosphate [cytosol]

710. L-leucine reversible transport via proton symport, periplasmatic (LEUt2rpp)
   H+ [periplasm] + L-leucine [periplasm] <-> H+ [cytosol] + L-leucine [cytosol]

711. Transport of L-Leucine via Sodium Symport, periplasmatic (LEUt4pp)
   L-leucine [periplasm] + Sodium [periplasm] -> L-leucine [cytosol] + Sodium [cytosol]

712. beta-glucuronidase reaction product export Losartan-E3174/ losartan-M6, periplasmatic (LST4EXPtepp)
   Losartan-E3174/ losartan-M6 [cytosol] -> Losartan-E3174/ losartan-M6 [periplasm]

713. Losartan-E3174/ losartan-M6 diffusion extracellular to periplasm (LST4EXPtex)
   Losartan-E3174/ losartan-M6 [extracellular space] <-> Losartan-E3174/ losartan-M6 [periplasm]

714. Losartan-N1-glucuronide diffusion extracellular to periplasm (LSTN1GLUCtex)
   Losartan-N1-glucuronide [extracellular space] <-> Losartan-N1-glucuronide [periplasm]

715. Glucuronate transport in via proton symport Losartan-N1-glucuronide, periplasmatic (LSTN1GLUCt2pp)
   H+ [periplasm] + Losartan-N1-glucuronide [periplasm] -> H+ [cytosol] + Losartan-N1-glucuronide [cytosol]

716. Losartan-M4 (glucuronide derivative) diffusion extracellular to periplasm (LSTNM4tex)
   Losartan-M4 (glucuronide derivative) [extracellular space] <-> Losartan-M4 (glucuronide derivative) [periplasm]

717. Glucuronate transport in via proton symport Losartan-M4 (glucuronide derivative), periplasmatic (LSTNM4t2pp)
   H+ [periplasm] + Losartan-M4 (glucuronide derivative) [periplasm] -> H+ [cytosol] + Losartan-M4 (glucuronide derivative) [cytosol]

718. Losartan-N2-glucuronide / Losartan-M7 diffusion extracellular to periplasm (LSTNM7tex)
   Losartan-N2-glucuronide / Losartan-M7 [extracellular space] <-> Losartan-N2-glucuronide / Losartan-M7 [periplasm]

719. Glucuronate transport in via proton symport Losartan-N2-glucuronide / Losartan-M7, periplasmatic (LSTNM7t2pp)
   H+ [periplasm] + Losartan-N2-glucuronide / Losartan-M7 [periplasm] -> H+ [cytosol] + Losartan-N2-glucuronide / Losartan-M7 [cytosol]

720. beta-glucuronidase reaction product export Losartan, periplasmatic (LSTNtepp)
   Losartan [cytosol] -> Losartan [periplasm]

721. Losartan diffusion extracellular to periplasm (LSTNtex)
   Losartan [extracellular space] <-> Losartan [periplasm]

722. Maltohexaose diffusion extracellular to periplasm (MALTHXtex)
   Maltohexaose [extracellular space] <-> Maltohexaose [periplasm]

723. maltohexaose transport via ABC system, periplasmatic (MALTHXabcpp)
   ATP [cytosol] + H2O [cytosol] + Maltohexaose [periplasm] -> ADP [cytosol] + H+ [cytosol] + Maltohexaose [cytosol] + phosphate [cytosol]

724. maltotriose diffusion extracellular to periplasm (MALTTRtex)
   maltotriose [extracellular space] <-> maltotriose [periplasm]

725. Maltotriose transport via ABC system, periplasmatic (MALTTRabcpp), EC 3.6.3
   ATP [cytosol] + H2O [cytosol] + maltotriose [periplasm] -> ADP [cytosol] + H+ [cytosol] + maltotriose [cytosol] + phosphate [cytosol]

726. Maltose diffusion extracellular to periplasm (MALTtex)
   Maltose [extracellular space] <-> Maltose [periplasm]

727. maltose transport via ABC system, periplasmatic (MALTabcpp), EC 3.6.3.19
   ATP [cytosol] + H2O [cytosol] + Maltose [periplasm] -> ADP [cytosol] + H+ [cytosol] + Maltose [cytosol] + phosphate [cytosol]

728. maltose transport via PEP:Pyr PTS, periplasmatic (MALTptspp)
   Maltose [periplasm] + Phosphoenolpyruvate [cytosol] -> Maltose 6-phosphate [cytosol] + Pyruvate [cytosol]

729. (S)-malate(2-) diffusion extracellular to periplasm (MAL_Ltex)
   L-malate [extracellular space] <-> L-malate [periplasm]

730. Malate transport via proton symport (2 H), periplasmatic (MALt2_2pp)
   2 H+ [periplasm] + L-malate [periplasm] -> 2 H+ [cytosol] + L-malate [cytosol]

731. D-Mannose 6-phosphate diffusion extracellular to periplasm (MAN6Ptex)
   D-Mannose 6-phosphate [extracellular space] <-> D-Mannose 6-phosphate [periplasm]

732. Mannose-6-phosphate transport via phosphate antiport, periplasmatic (MAN6Pt6_2pp)
   D-Mannose 6-phosphate [periplasm] + 2 phosphate [cytosol] -> D-Mannose 6-phosphate [cytosol] + 2 phosphate [periplasm]

733. mannotriose (beta-1,4) diffusion extracellular to periplasm (MANTRtex)
   mannotriose (beta-1,4) [extracellular space] <-> mannotriose (beta-1,4) [periplasm]

734. mannotriose transport via ABC transporter, periplasmatic (MANTRabcpp)
   ATP [cytosol] + H2O [cytosol] + mannotriose (beta-1,4) [periplasm] -> ADP [cytosol] + H+ [cytosol] + mannotriose (beta-1,4) [cytosol] + phosphate [cytosol]

735. D-Mannose diffusion extracellular to periplasm (MANtex)
   D-Mannose [extracellular space] <-> D-Mannose [periplasm]

736. mannose transport via ABC transporter, periplasmatic (MANabcpp)
   ATP [cytosol] + H2O [cytosol] + D-Mannose [periplasm] -> ADP [cytosol] + H+ [cytosol] + D-Mannose [cytosol] + phosphate [cytosol]

737. D-mannose transport via PEP:Pyr PTS, periplasmatic (MANptspp)
   D-Mannose [periplasm] + Phosphoenolpyruvate [cytosol] -> D-Mannose 6-phosphate [cytosol] + Pyruvate [cytosol]

738. Midazolam-Glucuronide diffusion extracellular to periplasm (MDZGLCtex)
   Midazolam-Glucuronide [extracellular space] <-> Midazolam-Glucuronide [periplasm]

739. Glucuronate transport in via proton symport Midazolam-glucuronide, periplasmatic (MDZGLCt2pp)
   H+ [periplasm] + Midazolam-Glucuronide [periplasm] -> H+ [cytosol] + Midazolam-Glucuronide [cytosol]

740. Midazolam Glucuronide diffusion extracellular to periplasm (MDZ_GLCtex)
   Midazolam Glucuronide [extracellular space] <-> Midazolam Glucuronide [periplasm]

741. Glucuronate transport in via proton symport Midazolam Glucuronide, periplasmatic (MDZ_GLCt2pp)
   H+ [periplasm] + Midazolam Glucuronide [periplasm] -> H+ [cytosol] + Midazolam Glucuronide [cytosol]

742. beta-glucuronidase reaction product export Midazolam, periplasmatic (MDZtepp)
   Midazolam [cytosol] -> Midazolam [periplasm]

743. Midazolam diffusion extracellular to periplasm (MDZtex)
   Midazolam [extracellular space] <-> Midazolam [periplasm]

744. Melibiose diffusion extracellular to periplasm (MELIBtex)
   Melibiose [extracellular space] <-> Melibiose [periplasm]

745. Melibiose transport in via symport, reversible, periplasmatic (MELIBt2rpp)
   H+ [periplasm] + Melibiose [periplasm] <-> H+ [cytosol] + Melibiose [cytosol]

746. methanol diffusion extracellular to periplasm (MEOHtex)
   methanol [extracellular space] <-> methanol [periplasm]

747. Methanol Diffusion, periplasmatic (MEOHt2pp)
   methanol [periplasm] <-> methanol [cytosol]

748. L-methionyl-L-alanine diffusion extracellular to periplasm (METALAtex)
   L-methionyl-L-alanine [extracellular space] <-> L-methionyl-L-alanine [periplasm]

749. L-methionyl-L-alanine transport via ABC system, periplasmatic (METALAabcpp)
   ATP [cytosol] + H2O [cytosol] + L-methionyl-L-alanine [periplasm] -> ADP [cytosol] + H+ [cytosol] + L-methionyl-L-alanine [cytosol] + phosphate [cytosol]

750. L-methionine-R-sulfoxide diffusion extracellular to periplasm (METSOX_R_Ltex)
   L-methionine-R-sulfoxide [extracellular space] <-> L-methionine-R-sulfoxide [periplasm]

751. L-methionine R-oxide transport via ABC system, periplasmatic (METSOX2abcpp)
   ATP [cytosol] + H2O [cytosol] + L-methionine-R-sulfoxide [periplasm] -> ADP [cytosol] + H+ [cytosol] + L-methionine-R-sulfoxide [cytosol] + phosphate [cytosol]

752. L-Methionine Sulfoxide diffusion extracellular to periplasm (METSOX_S_Ltex)
   L-Methionine Sulfoxide [extracellular space] <-> L-Methionine Sulfoxide [periplasm]

753. L-methionine S-oxide transport via ABC system, periplasmatic (METSOX1abcpp)
   ATP [cytosol] + H2O [cytosol] + L-Methionine Sulfoxide [periplasm] -> ADP [cytosol] + H+ [cytosol] + L-Methionine Sulfoxide [cytosol] + phosphate [cytosol]

754. D-Methionine diffusion extracellular to periplasm (MET_Dtex)
   D-Methionine [extracellular space] <-> D-Methionine [periplasm]

755. D-methionine transport via ABC system, periplasmatic (METDabcpp)
   ATP [cytosol] + H2O [cytosol] + D-Methionine [periplasm] -> ADP [cytosol] + H+ [cytosol] + D-Methionine [cytosol] + phosphate [cytosol]

756. L-methionine diffusion extracellular to periplasm (MET_Ltex)
   L-methionine [extracellular space] <-> L-methionine [periplasm]

757. L-methionine transport via ABC system, periplasmatic (METabcpp)
   ATP [cytosol] + H2O [cytosol] + L-methionine [periplasm] -> ADP [cytosol] + H+ [cytosol] + L-methionine [cytosol] + phosphate [cytosol]

758. magnesium diffusion extracellular to periplasm (MG2tex)
   magnesium [extracellular space] <-> magnesium [periplasm]

759. magnesium transport via ABC system, periplasmatic (MG2abcpp)
   ATP [cytosol] + H2O [cytosol] + magnesium [periplasm] -> ADP [cytosol] + H+ [cytosol] + magnesium [cytosol] + phosphate [cytosol]

760. magnesium transport in/out via permease (no H+), periplasmatic (MGt5pp)
   magnesium [cytosol] <-> magnesium [periplasm]

761. Misonidazole Glucuronide diffusion extracellular to periplasm (MISO_GLCtex)
   Misonidazole Glucuronide [extracellular space] <-> Misonidazole Glucuronide [periplasm]

762. Glucuronate transport in via proton symport Misonidazole Glucuronide, periplasmatic (MISO_GLCt2pp)
   H+ [periplasm] + Misonidazole Glucuronide [periplasm] -> H+ [cytosol] + Misonidazole Glucuronide [cytosol]

763. beta-glucuronidase reaction product export Misonidazole, periplasmatic (MISOtepp)
   Misonidazole [cytosol] -> Misonidazole [periplasm]

764. Misonidazole diffusion extracellular to periplasm (MISOtex)
   Misonidazole [extracellular space] <-> Misonidazole [periplasm]